Microbial metabolism in diverse environments - Streptomyces globisporus (part 2 of 2)
KEGG pathway sgb01120
Organism: Streptomyces globisporus (Prokaryotes > Bacteria > Actinomycetota > Streptomyces)
The steps and any description are KEGG's general ones. This genome's genes are matched to them by orthology.

## Further reactions
  Porphobilinogen <=> Hydroxymethylbilane. 4 Porphobilinogen + H2O <=> Hydroxymethylbilane + 4 Ammonia (R00084, EC 2.5.1.61). Catalysed by hydroxymethylbilane synthase: WQO_14800, WQO_16665.
  Hydroxymethylbilane <=> Uroporphyrinogen III. Hydroxymethylbilane <=> Uroporphyrinogen III + H2O (R03165, EC 4.2.1.75). Catalysed by uroporphyrinogen-III synthase: WQO_12665; uroporphyrinogen III methyltransferase / synthase: WQO_14795.
  Uroporphyrinogen III <=> Precorrin 2. 2 S-Adenosyl-L-methionine + Uroporphyrinogen III <=> 2 S-Adenosyl-L-homocysteine + Precorrin 2 (R03194, EC 2.1.1.107). Catalysed by uroporphyrin-III C-methyltransferase / precorrin-2 dehydrogenase / sirohydrochlorin ferrochelatase: WQO_05515; uroporphyrinogen III methyltransferase / synthase: WQO_14795.
  Precorrin 2 <=> Sirohydrochlorin. Precorrin 2 + NAD+ <=> Sirohydrochlorin + NADH + H+ (R03947, EC 1.3.1.76). Catalysed by uroporphyrin-III C-methyltransferase / precorrin-2 dehydrogenase / sirohydrochlorin ferrochelatase: WQO_05515.
  Isocitrate <=> Glyoxylate. Isocitrate <=> Succinate + Glyoxylate (R00479, EC 4.1.3.1). Catalysed by isocitrate/methylisocitrate lyase: WQO_01395.
  3-Phospho-D-glycerate <=> 3-Phosphonooxypyruvate. 3-Phospho-D-glycerate + NAD+ <=> 3-Phosphonooxypyruvate + NADH + H+ (R01513, EC 1.1.1.95). Catalysed by D-3-phosphoglycerate dehydrogenase / 2-oxoglutarate reductase: WQO_25495, WQO_33395.
  D-Fructose 6-phosphate <=> D-Fructose 1,6-bisphosphate. Diphosphate + D-Fructose 6-phosphate <=> Orthophosphate + D-Fructose 1,6-bisphosphate (R00764, EC 2.7.1.90). Catalysed by ATP-dependent phosphofructokinase / diphosphate-dependent phosphofructokinase: WQO_04085, WQO_24955.
  D-Ribose 5-phosphate <=> 5-Phospho-alpha-D-ribose 1-diphosphate. ATP + D-Ribose 5-phosphate <=> AMP + 5-Phospho-alpha-D-ribose 1-diphosphate (R01049, EC 2.7.6.1). Catalysed by ribose-phosphate pyrophosphokinase: WQO_13620.
  Hydrogen sulfide + O-Acetyl-L-serine <=> Acetate + L-Cysteine. O-Acetyl-L-serine + Hydrogen sulfide <=> L-Cysteine + Acetate (R00897, EC 2.5.1.47). Catalysed by cysteine synthase: WQO_02350.
  L-Serine <=> 5,10-Methylenetetrahydromethanopterin. L-Serine + 5,6,7,8-Tetrahydromethanopterin <=> 5,10-Methylenetetrahydromethanopterin + Glycine + H2O (R09099, EC 2.1.2.1). Catalysed by glycine hydroxymethyltransferase: glyA, WQO_24660, WQO_25265.
  2-Phospho-D-glycerate <=> 3-Phospho-D-glycerate (R01518, EC 5.4.2.11). Catalysed by 2,3-bisphosphoglycerate-dependent phosphoglycerate mutase: WQO_15600.
  alpha-D-Glucose 6-phosphate <=> beta-D-Fructose 6-phosphate (R02740, EC 5.3.1.9). Catalysed by glucose-6-phosphate isomerase: WQO_07450.
  Homogentisate <=> 4-Maleylacetoacetate. Homogentisate + Oxygen <=> 4-Maleylacetoacetate (R02519, EC 1.13.11.5). Catalysed by homogentisate 1,2-dioxygenase: WQO_06360.
  Maleylpyruvate <=> 3-Fumarylpyruvate (R03868, EC 5.2.1.4). Catalysed by maleylpyruvate isomerase: WQO_07525.
  4-Hydroxybenzoate <=> Phenol. 4-Hydroxybenzoate <=> Phenol + CO2 (R01238, EC 4.1.1.61). Catalysed by flavin prenyltransferase: WQO_14535.
  Formate <=> CO2. Formate + NAD+ <=> H+ + CO2 + NADH (R00519, EC 1.17.1.9). Catalysed by formate dehydrogenase major subunit: WQO_00165.
  Formaldehyde <=> Formate. Formaldehyde + NAD+ + H2O <=> Formate + NADH + H+ (R00604, EC 1.2.1.46). Catalysed by glutathione-independent formaldehyde dehydrogenase: WQO_32825.
  S-(Hydroxymethyl)glutathione <=> S-Formylglutathione. S-(Hydroxymethyl)glutathione + NAD+ <=> S-Formylglutathione + NADH + H+ (R06983, EC 1.1.1.284). Catalysed by S-(hydroxymethyl)glutathione dehydrogenase / alcohol dehydrogenase: WQO_06325, WQO_09305.
  D-Gluconic acid <=> 6-Phospho-D-gluconate. ATP + D-Gluconic acid <=> ADP + 6-Phospho-D-gluconate (R01737, EC 2.7.1.12). Catalysed by gluconokinase: WQO_06180.
  L-Aspartate 4-semialdehyde <=> (2S,4S)-4-Hydroxy-2,3,4,5-tetrahydrodipicolinate. L-Aspartate 4-semialdehyde + Pyruvate <=> (2S,4S)-4-Hydroxy-2,3,4,5-tetrahydrodipicolinate + H2O (R10147, EC 4.3.3.7). Catalysed by 4-hydroxy-tetrahydrodipicolinate synthase: WQO_07305, WQO_26635.
  L-2,4-Diaminobutanoate <=> 1,3-Diaminopropane. L-2,4-Diaminobutanoate <=> 1,3-Diaminopropane + CO2 (R07650, EC 4.1.1.86). Catalysed by L-2,4-diaminobutyrate decarboxylase: WQO_07765, WQO_29275.
  Ectoine <=> 5-Hydroxyectoine. Ectoine + 2-Oxoglutarate + Oxygen <=> 5-Hydroxyectoine + Succinate + CO2 (R08050, EC 1.14.11.55). Catalysed by ectoine hydroxylase: WQO_07155.
  3-Hydroxypimeloyl-CoA <=> 3-Oxopimeloyl-CoA. 3-Hydroxypimeloyl-CoA + NAD+ <=> 3-Oxopimeloyl-CoA + NADH + H+ (R05305, EC 1.1.1.35). Catalysed by 3-hydroxyacyl-CoA dehydrogenase / enoyl-CoA hydratase / 3-hydroxybutyryl-CoA epimerase: WQO_30610.
  3-Oxopimeloyl-CoA <=> Glutaryl-CoA. 3-Oxopimeloyl-CoA + CoA <=> Glutaryl-CoA + Acetyl-CoA (R05586, EC 2.3.1.16). Catalysed by acetyl-CoA acyltransferase: WQO_07865, WQO_09520, WQO_09320, WQO_27850.
  Xanthine <=> Urate. Xanthine + NAD+ + H2O <=> Urate + NADH + H+ (R02103, EC 1.17.1.4). Catalysed by xanthine dehydrogenase YagR molybdenum-binding subunit: WQO_01215, WQO_02900; xanthine dehydrogenase YagS FAD-binding subunit: WQO_01220, WQO_02905; xanthine dehydrogenase YagT iron-sulfur-binding subunit: WQO_01225, WQO_02910.
  Urate <=> 5-Hydroxyisourate. Urate + Oxygen + H2O <=> 5-Hydroxyisourate + Hydrogen peroxide (R02106, EC 1.7.3.3). Catalysed by urate oxidase: WQO_28725.
  5-Hydroxyisourate <=> 5-Hydroxy-2-oxo-4-ureido-2,5-dihydro-1H-imidazole-5-carboxylate. 5-Hydroxyisourate + H2O <=> 5-Hydroxy-2-oxo-4-ureido-2,5-dihydro-1H-imidazole-5-carboxylate (R06601, EC 3.5.2.17). Catalysed by 5-hydroxyisourate hydrolase: WQO_28720.
  5-Hydroxy-2-oxo-4-ureido-2,5-dihydro-1H-imidazole-5-carboxylate <=> (S)-Allantoin. 5-Hydroxy-2-oxo-4-ureido-2,5-dihydro-1H-imidazole-5-carboxylate <=> (S)-Allantoin + CO2 (R06604, EC 4.1.1.97). Catalysed by 2-oxo-4-hydroxy-4-carboxy-5-ureidoimidazoline decarboxylase: WQO_22140, WQO_28715.
  (S)-Allantoin <=> Allantoate. (S)-Allantoin + H2O <=> Allantoate (R02425, EC 3.5.2.5). Catalysed by allantoinase: WQO_28805, WQO_31085.
  Allantoate <=> (S)-Ureidoglycolate + Urea. Allantoate + H2O <=> (S)-Ureidoglycolate + Urea (R02422, EC 3.5.3.4). Catalysed by allantoicase: WQO_11050, WQO_28810.
  Urea <=> HCO3- + Ammonia. Urea + 2 H2O <=> HCO3- + 2 Ammonia (R13420, EC 3.5.1.5). Catalysed by urease subunit alpha: ureC (WQO_04125); urease subunit beta: WQO_04130; urease subunit gamma: ureA (WQO_04135).
  Ammonia <=> L-Glutamine. ATP + L-Glutamate + Ammonia <=> ADP + Orthophosphate + L-Glutamine (R00253, EC 6.3.1.2). Catalysed by glutamine synthetase: WQO_02695, WQO_08750, WQO_08820, WQO_09000.
  (S)-Allantoin <=> (R)(-)-Allantoin (R03925, EC 5.1.99.3). Catalysed by allantoin racemase: WQO_31090.
  1,3,7-Trimethyluric acid <=> 3,6,8-Trimethylallantoin. 1,3,7-Trimethyluric acid + Oxygen + 2 H2O <=> 3,6,8-Trimethylallantoin + CO2 + Hydrogen peroxide (R07981, EC 1.7.3.3). Catalysed by urate oxidase: WQO_28725.
  Acrylic acid <=> Propenoyl-CoA. Acetyl-CoA + Acrylic acid <=> Acetate + Propenoyl-CoA (R05509, EC 2.8.3.12). Catalysed by glutaconate CoA-transferase, subunit A: WQO_28370; glutaconate CoA-transferase, subunit B: WQO_28365.
  Acrylic acid <=> Acrylamide. Acrylic acid + Ammonia <=> Acrylamide + H2O (R05551, EC 3.5.1.4). Catalysed by amidase: WQO_22670, WQO_29165.
  O-Succinyl-L-homoserine + Hydrogen sulfide <=> L-Homocysteine + Succinate (R01288, EC 2.5.1.48). Catalysed by cystathionine gamma-synthase: WQO_22575.
  Anthranilate <=> Anthraniloyl-CoA. ATP + Anthranilate + CoA <=> AMP + Diphosphate + Anthraniloyl-CoA (R00982, EC 6.2.1.32). Catalysed by 2-aminobenzoate-CoA ligase: WQO_27525.
  Anthraniloyl-CoA <=> 2-Amino-5-oxocyclohex-1-enecarbonyl-CoA. Anthraniloyl-CoA + Oxygen + 2 NADH + 2 H+ <=> 2-Amino-5-oxocyclohex-1-enecarbonyl-CoA + H2O + 2 NAD+ (R03998, EC 1.14.13.40). Catalysed by anthraniloyl-CoA monooxygenase: WQO_27505.
  Anthraniloyl-CoA <=> 2-Amino-5-oxocyclohex-1-enecarbonyl-CoA. Anthraniloyl-CoA + Oxygen + 2 NADPH + 2 H+ <=> 2-Amino-5-oxocyclohex-1-enecarbonyl-CoA + H2O + 2 NADP+ (R03999, EC 1.14.13.40). Catalysed by anthraniloyl-CoA monooxygenase: WQO_27505.
  Thiosulfate <=> Sulfite. Thiosulfate + Cyanide ion <=> Sulfite + Thiocyanate (R01931, EC 2.8.1.1). Catalysed by thiosulfate/3-mercaptopyruvate sulfurtransferase: WQO_15790, WQO_18380, WQO_27125.
  D-Glucose 1-phosphate <=> UDP-glucose. UTP + D-Glucose 1-phosphate <=> Diphosphate + UDP-glucose (R00289, EC 2.7.7.9). Catalysed by UTP--glucose-1-phosphate uridylyltransferase: WQO_14015.
  UDP-glucose <=> UDP-glucuronate. UDP-glucose + H2O + 2 NAD+ <=> UDP-glucuronate + 2 NADH + 2 H+ (R00286, EC 1.1.1.22). Catalysed by UDPglucose 6-dehydrogenase: WQO_13120.
  O-Phospho-L-serine <=> L-Serine. O-Phospho-L-serine + H2O <=> L-Serine + Orthophosphate (R00582, EC 3.1.3.3). Catalysed by phosphoserine phosphatase: WQO_06880.
  (R)-Lactate <=> Pyruvate. (R)-Lactate + NAD+ <=> Pyruvate + NADH + H+ (R00704, EC 1.1.1.28). Catalysed by D-lactate dehydrogenase: WQO_08395.
  Ethanol <=> Acetaldehyde. Ethanol + NADP+ <=> Acetaldehyde + NADPH + H+ (R00746, EC 1.1.1.2). Catalysed by alcohol dehydrogenase (NADP+): WQO_00715, WQO_20985.
  Ethanol <=> Acetaldehyde. Ethanol + NAD+ <=> Acetaldehyde + NADH + H+ (R00754, EC 1.1.1.1). Catalysed by S-(hydroxymethyl)glutathione dehydrogenase / alcohol dehydrogenase: WQO_06325, WQO_09305; alcohol dehydrogenase, propanol-preferring: WQO_01810.
  D-Fructose 1-phosphate <=> Glycerone phosphate. D-Fructose 1-phosphate <=> Glycerone phosphate + D-Glyceraldehyde (R02568, EC 4.1.2.13). Catalysed by fructose-bisphosphate aldolase, class II: WQO_18625, WQO_33150.
  alpha-D-Glucose <=> beta-D-Glucose (R01602, EC 5.1.3.3). Catalysed by aldose 1-epimerase: WQO_02040, WQO_09955, WQO_18615.
  beta-D-Glucose <=> beta-D-Glucose 6-phosphate. ATP + beta-D-Glucose <=> ADP + beta-D-Glucose 6-phosphate (R01600, EC 2.7.1.2). Catalysed by glucokinase: WQO_02430, WQO_08430, WQO_15320, WQO_28885.
  beta-D-Glucose <=> beta-D-Glucose 6-phosphate. Polyphosphate + beta-D-Glucose <=> Polyphosphate + beta-D-Glucose 6-phosphate (R02187, EC 2.7.1.63). Catalysed by polyphosphate glucokinase: WQO_23090.
  alpha-D-Glucose <=> alpha-D-Glucose 6-phosphate. ATP + alpha-D-Glucose <=> ADP + alpha-D-Glucose 6-phosphate (R01786, EC 2.7.1.2). Catalysed by glucokinase: WQO_02430, WQO_08430, WQO_15320, WQO_28885.
  alpha-D-Glucose <=> alpha-D-Glucose 6-phosphate. Polyphosphate + alpha-D-Glucose <=> Polyphosphate + alpha-D-Glucose 6-phosphate (R02189, EC 2.7.1.63). Catalysed by polyphosphate glucokinase: WQO_23090.
  D-Glucose 1-phosphate <=> alpha-D-Glucose 6-phosphate (R00959, EC 5.4.2.2). Catalysed by phosphoglucomutase: WQO_01375.
  Butanoyl-CoA <=> Crotonoyl-CoA. Butanoyl-CoA + NADP+ <=> Crotonoyl-CoA + NADPH + H+ (R09738, EC 1.3.1.86). Catalysed by crotonyl-CoA reductase: WQO_29560.
  myo-Inositol <=> 2,4,6/3,5-Pentahydroxycyclohexanone. myo-Inositol + NAD+ <=> 2,4,6/3,5-Pentahydroxycyclohexanone + NADH + H+ (R01183, EC 1.1.1.18). Catalysed by myo-inositol 2-dehydrogenase / D-chiro-inositol 1-dehydrogenase: WQO_28860.
  2,4,6/3,5-Pentahydroxycyclohexanone <=> 3D-3,5/4-Trihydroxycyclohexane-1,2-dione. 2,4,6/3,5-Pentahydroxycyclohexanone <=> 3D-3,5/4-Trihydroxycyclohexane-1,2-dione + H2O (R02782, EC 4.2.1.44). Catalysed by inosose dehydratase: WQO_11355.
  3D-3,5/4-Trihydroxycyclohexane-1,2-dione <=> 5-Deoxy-D-glucuronate. 3D-3,5/4-Trihydroxycyclohexane-1,2-dione + H2O <=> 5-Deoxy-D-glucuronate (R08603, EC 3.7.1.22). Catalysed by 3D-(3,5/4)-trihydroxycyclohexane-1,2-dione acylhydrolase (decyclizing): WQO_11335.
  5-Deoxy-D-glucuronate <=> 2-Deoxy-5-keto-D-gluconic acid (R08503, EC 5.3.1.30). Catalysed by 5-deoxy-glucuronate isomerase: WQO_11340.
  2-Deoxy-5-keto-D-gluconic acid <=> 2-Deoxy-5-keto-D-gluconic acid 6-phosphate. 2-Deoxy-5-keto-D-gluconic acid + ATP <=> 2-Deoxy-5-keto-D-gluconic acid 6-phosphate + ADP (R05661, EC 2.7.1.92). Catalysed by 5-dehydro-2-deoxygluconokinase: WQO_11350.
  Benzoyl phosphate <=> Benzoate. Benzoyl phosphate + H2O <=> Benzoate + Orthophosphate (R01421, EC 3.6.1.7). Catalysed by acylphosphatase: WQO_26020.
  Cholesterol <=> Cholest-4-en-3-one. Cholesterol + Oxygen <=> Cholest-4-en-3-one + Hydrogen peroxide (R01459, EC 1.1.3.6). Catalysed by cholesterol oxidase: WQO_21825, WQO_32485.
  Cholest-4-en-3-one <=> Delta4-Dafachronic acid. Cholest-4-en-3-one + 6 Reduced ferredoxin + 6 H+ + 3 Oxygen <=> Delta4-Dafachronic acid + 6 Oxidized ferredoxin + 4 H2O (R11357, EC 1.14.15.29). Catalysed by cholest-4-en-3-one 26-monooxygenase: WQO_09525.
  Delta4-Dafachronic acid <=> (25S)-3-Oxocholest-4-en-26-oyl-CoA. ATP + Delta4-Dafachronic acid + CoA <=> AMP + Diphosphate + (25S)-3-Oxocholest-4-en-26-oyl-CoA (R10770, EC 6.2.1.42). Catalysed by 3-oxocholest-4-en-26-oate---CoA ligase: WQO_01045.
  (25S)-3-Oxocholest-4-en-26-oyl-CoA <=> 3-Oxocholest-4,24-dien-26-oyl-CoA. (25S)-3-Oxocholest-4-en-26-oyl-CoA + Acceptor <=> 3-Oxocholest-4,24-dien-26-oyl-CoA + Reduced acceptor (R13463, EC 1.3.99.-). Catalysed by 3-oxocholest-4-en-26-oyl-CoA dehydrogenase alpha subunit: WQO_01155, WQO_17810; 3-oxocholest-4-en-26-oyl-CoA dehydrogenase beta subunit: WQO_17030, WQO_17820.
  (25R)-3-Oxocholest-4-en-26-oate <=> (25R)-3-Oxocholest-4-en-26-oyl-CoA. (25R)-3-Oxocholest-4-en-26-oate + ATP + CoA <=> (25R)-3-Oxocholest-4-en-26-oyl-CoA + AMP + Diphosphate (R13461, EC 6.2.1.42). Catalysed by 3-oxocholest-4-en-26-oate---CoA ligase: WQO_01045.
  Pyridoxine <=> Pyridoxal. Pyridoxine + NADP+ <=> Pyridoxal + NADPH + H+ (R01708, EC 1.1.1.65). Catalysed by pyridoxine 4-dehydrogenase: WQO_14350.
  Pyridoxamine <=> Pyridoxal. Pyridoxamine + H2O + Oxygen <=> Pyridoxal + Ammonia + Hydrogen peroxide (R01710, EC 1.4.3.5). Catalysed by pyridoxamine 5'-phosphate oxidase: WQO_20335, WQO_20585.
  Pyridoxine <=> Pyridoxal. Pyridoxine + Oxygen <=> Pyridoxal + Hydrogen peroxide (R01711, EC 1.4.3.5). Catalysed by pyridoxamine 5'-phosphate oxidase: WQO_20335, WQO_20585.
  L-Homoserine <=> O-Phospho-L-homoserine. ATP + L-Homoserine <=> ADP + O-Phospho-L-homoserine (R01771, EC 2.7.1.39). Catalysed by homoserine kinase: WQO_24615.
  O-Phospho-L-homoserine <=> L-Threonine. O-Phospho-L-homoserine + H2O <=> L-Threonine + Orthophosphate (R01466, EC 4.2.3.1). Catalysed by threonine synthase: WQO_19550, WQO_23140, WQO_24610.
  L-Threonine <=> Glycine. L-Threonine <=> Glycine + Acetaldehyde (R00751, EC 4.1.2.48). Catalysed by threonine aldolase: WQO_02490.
  L-Homoserine <=> L-Aspartate 4-semialdehyde. L-Homoserine + NAD+ <=> L-Aspartate 4-semialdehyde + NADH + H+ (R01773, EC 1.1.1.3). Catalysed by homoserine dehydrogenase: WQO_24605.
  L-Homoserine <=> L-Aspartate 4-semialdehyde. L-Homoserine + NADP+ <=> L-Aspartate 4-semialdehyde + NADPH + H+ (R01775, EC 1.1.1.3). Catalysed by homoserine dehydrogenase: WQO_24605.
  L-Homoserine <=> O-Succinyl-L-homoserine. Succinyl-CoA + L-Homoserine <=> CoA + O-Succinyl-L-homoserine (R01777, EC 2.3.1.46). Catalysed by homoserine O-acetyltransferase/O-succinyltransferase: WQO_01865.
  3-[(3aS,4S,7aS)-7a-Methyl-1,5-dioxo-octahydro-1H-inden-4-yl]propanoate <=> 3-[(3aS,4S,7aS)-7a-Methyl-1,5-dioxo-octahydro-1H-inden-4-yl]propanoyl-CoA. ATP + 3-[(3aS,4S,7aS)-7a-Methyl-1,5-dioxo-octahydro-1H-inden-4-yl]propanoate + CoA <=> AMP + Diphosphate + 3-[(3aS,4S,7aS)-7a-Methyl-1,5-dioxo-octahydro-1H-inden-4-yl]propanoyl-CoA (R10769, EC 6.2.1.41). Catalysed by HIP---CoA ligase: WQO_20655.
  3-[(3aS,4S,7aS)-7a-Methyl-1,5-dioxo-octahydro-1H-inden-4-yl]propanoyl-CoA <=> 3-[(3aS,4S,5R,7aS)-5-Hydroxy-7a-methyl-1-oxooctahydro-1H-inden-4-yl]propanoyl-CoA (R13475, EC 1.1.-.-). Catalysed by hydroxylacyl dehydrogenase: WQO_07875.
  L-Rhamnose <=> L-Rhamnulose (R02437, EC 5.3.1.14). Catalysed by L-rhamnose isomerase / sugar isomerase: WQO_32055.
  L-Rhamnulose <=> L-Rhamnulose 1-phosphate. ATP + L-Rhamnulose <=> ADP + L-Rhamnulose 1-phosphate (R03014, EC 2.7.1.5). Catalysed by rhamnulokinase: WQO_32065.
  N-Succinyl-LL-2,6-diaminoheptanedioate <=> LL-2,6-Diaminoheptanedioate. N-Succinyl-LL-2,6-diaminoheptanedioate + H2O <=> Succinate + LL-2,6-Diaminoheptanedioate (R02734, EC 3.5.1.18). Catalysed by succinyl-diaminopimelate desuccinylase: WQO_23580.
  LL-2,6-Diaminoheptanedioate <=> meso-2,6-Diaminoheptanedioate (R02735, EC 5.1.1.7). Catalysed by diaminopimelate epimerase: WQO_26865.
  meso-2,6-Diaminoheptanedioate <=> L-Lysine. meso-2,6-Diaminoheptanedioate <=> L-Lysine + CO2 (R00451, EC 4.1.1.20). Catalysed by diaminopimelate decarboxylase: WQO_22175, WQO_24600, WQO_31315.
  L-Fuculose 1-phosphate <=> (S)-Lactaldehyde + Glycerone phosphate. L-Fuculose 1-phosphate <=> Glycerone phosphate + (S)-Lactaldehyde (R02262, EC 4.1.2.17). Catalysed by L-fuculose-phosphate aldolase: WQO_07075.
  D-Fructose <=> D-Fructose 1-phosphate. Protein N(pi)-phospho-L-histidine + D-Fructose <=> Protein histidine + D-Fructose 1-phosphate (R03232, EC 2.7.1.202). Catalysed by fructose PTS system EIIBC or EIIC component: WQO_00885.
  2-Carboxy-2,5-dihydro-5-oxofuran-2-acetate <=> 2-Oxo-2,3-dihydrofuran-5-acetate. 2-Carboxy-2,5-dihydro-5-oxofuran-2-acetate <=> 2-Oxo-2,3-dihydrofuran-5-acetate + CO2 (R03470, EC 4.1.1.44). Catalysed by 3-oxoadipate enol-lactonase / 4-carboxymuconolactone decarboxylase: WQO_29035.
  D-Allose 6-phosphate <=> D-Allulose 6-phosphate (R09030, EC 5.3.1.6). Catalysed by ribose 5-phosphate isomerase B: WQO_10900.
  3-Hydroxy-3-(4-methylpent-3-en-1-yl)glutaryl-CoA <=> 7-Methyl-3-oxo-6-octenoyl-CoA. 3-Hydroxy-3-(4-methylpent-3-en-1-yl)glutaryl-CoA <=> 7-Methyl-3-oxo-6-octenoyl-CoA + Acetate (R08090, EC 4.1.3.4). Catalysed by hydroxymethylglutaryl-CoA lyase: WQO_11755.
  7-Methyl-3-oxo-6-octenoyl-CoA <=> 5-Methylhex-4-enoyl-CoA + Acetyl-CoA. 7-Methyl-3-oxo-6-octenoyl-CoA + CoA <=> 5-Methylhex-4-enoyl-CoA + Acetyl-CoA (R08091, EC 2.3.1.16). Catalysed by acetyl-CoA acyltransferase: WQO_07865, WQO_09520, WQO_09320, WQO_27850.
  (2E)-5-Methylhexa-2,4-dienoyl-CoA <=> 3-Hydroxy-5-methylhex-4-enoyl-CoA. (2E)-5-Methylhexa-2,4-dienoyl-CoA + H2O <=> 3-Hydroxy-5-methylhex-4-enoyl-CoA (R08093, EC 4.2.1.17). Catalysed by enoyl-CoA hydratase: WQO_25090, WQO_29220; 3-hydroxyacyl-CoA dehydrogenase / enoyl-CoA hydratase / 3-hydroxybutyryl-CoA epimerase: WQO_30610.
  3-Hydroxy-5-methylhex-4-enoyl-CoA <=> 5-Methyl-3-oxo-4-hexenoyl-CoA. 3-Hydroxy-5-methylhex-4-enoyl-CoA + NAD+ <=> 5-Methyl-3-oxo-4-hexenoyl-CoA + NADH + H+ (R08094, EC 1.1.1.35). Catalysed by 3-hydroxyacyl-CoA dehydrogenase / enoyl-CoA hydratase / 3-hydroxybutyryl-CoA epimerase: WQO_30610.
  5-Methyl-3-oxo-4-hexenoyl-CoA <=> 3-Methylcrotonyl-CoA. 5-Methyl-3-oxo-4-hexenoyl-CoA + CoA <=> 3-Methylcrotonyl-CoA + Acetyl-CoA (R08095, EC 2.3.1.16). Catalysed by acetyl-CoA acyltransferase: WQO_07865, WQO_09520, WQO_09320, WQO_27850.
  O-Phospho-L-serine <=> 3-Phosphonooxypyruvate. O-Phospho-L-serine + 2-Oxoglutarate <=> 3-Phosphonooxypyruvate + L-Glutamate (R04173, EC 2.6.1.52). Catalysed by phosphoserine aminotransferase: WQO_20195.
  2,3,4,5-Tetrahydrodipicolinate <=> (2S,4S)-4-Hydroxy-2,3,4,5-tetrahydrodipicolinate. 2,3,4,5-Tetrahydrodipicolinate + NAD+ + H2O <=> (2S,4S)-4-Hydroxy-2,3,4,5-tetrahydrodipicolinate + NADH + H+ (R04198, EC 1.17.1.8). Catalysed by 4-hydroxy-tetrahydrodipicolinate reductase: WQO_26610.
  2,3,4,5-Tetrahydrodipicolinate <=> (2S,4S)-4-Hydroxy-2,3,4,5-tetrahydrodipicolinate. 2,3,4,5-Tetrahydrodipicolinate + NADP+ + H2O <=> (2S,4S)-4-Hydroxy-2,3,4,5-tetrahydrodipicolinate + NADPH + H+ (R04199, EC 1.17.1.8). Catalysed by 4-hydroxy-tetrahydrodipicolinate reductase: WQO_26610.
  Protoanemonin <=> cis-Acetylacrylate. Protoanemonin + H2O <=> cis-Acetylacrylate (R05510, EC 3.1.1.45). Catalysed by carboxymethylenebutenolidase: WQO_17380.
  2,3,4,5-Tetrahydrodipicolinate <=> N-Succinyl-2-L-amino-6-oxoheptanedioate. Succinyl-CoA + 2,3,4,5-Tetrahydrodipicolinate + H2O <=> CoA + N-Succinyl-2-L-amino-6-oxoheptanedioate (R04365, EC 2.3.1.117). Catalysed by 2,3,4,5-tetrahydropyridine-2,6-dicarboxylate N-succinyltransferase: WQO_07310.
  N-Succinyl-LL-2,6-diaminoheptanedioate <=> N-Succinyl-2-L-amino-6-oxoheptanedioate. N-Succinyl-LL-2,6-diaminoheptanedioate + 2-Oxoglutarate <=> N-Succinyl-2-L-amino-6-oxoheptanedioate + L-Glutamate (R04475, EC 2.6.1.17). Catalysed by acetylornithine/N-succinyldiaminopimelate aminotransferase: WQO_05620; N-succinyldiaminopimelate aminotransferase: WQO_18590.
  cis-4-Carboxymethylenebut-2-en-4-olide <=> 2-Maleylacetate. cis-4-Carboxymethylenebut-2-en-4-olide + H2O <=> 2-Maleylacetate (R03893, EC 3.1.1.45). Catalysed by carboxymethylenebutenolidase: WQO_17380.
  Chloroacetaldehyde <=> Chloroacetic acid. Chloroacetaldehyde + NAD+ + H2O <=> Chloroacetic acid + NADH + H+ (R05286, EC 1.2.1.3). Catalysed by aldehyde dehydrogenase (NAD+): WQO_05060, WQO_06330, WQO_09485, WQO_15245, WQO_22415.
  Chloroacetic acid <=> Glycolate. Chloroacetic acid + H2O <=> Glycolate + Hydrochloric acid (R05287, EC 3.8.1.2). Catalysed by 2-haloacid dehalogenase: WQO_22860.
  trans-3-Chloro-2-propene-1-ol <=> trans-3-Chloroallyl aldehyde. trans-3-Chloro-2-propene-1-ol + NAD+ <=> trans-3-Chloroallyl aldehyde + NADH + H+ (R05233, EC 1.1.1.1). Catalysed by S-(hydroxymethyl)glutathione dehydrogenase / alcohol dehydrogenase: WQO_06325, WQO_09305; alcohol dehydrogenase, propanol-preferring: WQO_01810.
  trans-3-Chloroallyl aldehyde <=> trans-3-Chloroacrylic acid. trans-3-Chloroallyl aldehyde + H2O <=> trans-3-Chloroacrylic acid + 2 H+ (R05237, EC 1.2.1.3). Catalysed by aldehyde dehydrogenase (NAD+): WQO_05060, WQO_06330, WQO_09485, WQO_15245, WQO_22415.
  cis-3-Chloro-2-propene-1-ol <=> cis-3-Chloroallyl aldehyde. cis-3-Chloro-2-propene-1-ol + NAD+ <=> cis-3-Chloroallyl aldehyde + NADH + H+ (R05234, EC 1.1.1.1). Catalysed by S-(hydroxymethyl)glutathione dehydrogenase / alcohol dehydrogenase: WQO_06325, WQO_09305; alcohol dehydrogenase, propanol-preferring: WQO_01810.
  cis-3-Chloroallyl aldehyde <=> cis-3-Chloroacrylic acid. cis-3-Chloroallyl aldehyde + H2O <=> cis-3-Chloroacrylic acid + 2 H+ (R05238, EC 1.2.1.3). Catalysed by aldehyde dehydrogenase (NAD+): WQO_05060, WQO_06330, WQO_09485, WQO_15245, WQO_22415.
  Benzoylacetyl-CoA <=> Benzoyl-CoA. Benzoylacetyl-CoA + CoA <=> Benzoyl-CoA + Acetyl-CoA (R05506, EC 2.3.1.16). Catalysed by acetyl-CoA acyltransferase: WQO_07865, WQO_09520, WQO_09320, WQO_27850.
  Phenylpropanoate <=> cis-3-(Carboxy-ethyl)-3,5-cyclo-hexadiene-1,2-diol. Phenylpropanoate + Oxygen + NADH + H+ <=> cis-3-(Carboxy-ethyl)-3,5-cyclo-hexadiene-1,2-diol + NAD+ (R06782, EC 1.14.12.19). Catalysed by 3-phenylpropionate/trans-cinnamate dioxygenase ferredoxin reductase component: WQO_08335, WQO_10105; 3-phenylpropionate/trans-cinnamate dioxygenase ferredoxin component: WQO_07360.
  cis-2-Chloro-4-carboxymethylenebut-2-en-1,4-olide <=> 2-Chloromaleylacetate. cis-2-Chloro-4-carboxymethylenebut-2-en-1,4-olide + H2O <=> 2-Chloromaleylacetate (R05511, EC 3.1.1.45). Catalysed by carboxymethylenebutenolidase: WQO_17380.
  trans-4-Carboxymethylenebut-2-en-4-olide <=> 2-Maleylacetate. trans-4-Carboxymethylenebut-2-en-4-olide + H2O <=> 2-Maleylacetate (R06838, EC 3.1.1.45). Catalysed by carboxymethylenebutenolidase: WQO_17380.
  D-Mannonate <=> 2-Dehydro-3-deoxy-D-gluconate. D-Mannonate <=> 2-Dehydro-3-deoxy-D-gluconate + H2O (R05606, EC 4.2.1.8). Catalysed by mannonate dehydratase: WQO_31225.
  2,5-Dichloro-carboxymethylenebut-2-en-4-olide <=> 2,5-Dichloro-4-oxohex-2-enedioate. 2,5-Dichloro-carboxymethylenebut-2-en-4-olide + H2O <=> 2,5-Dichloro-4-oxohex-2-enedioate (R06835, EC 3.1.1.45). Catalysed by carboxymethylenebutenolidase: WQO_17380.
  1-Hydroxymethylnaphthalene <=> 1-Naphthaldehyde. 1-Hydroxymethylnaphthalene + NAD+ <=> 1-Naphthaldehyde + NADH + H+ (R06917, EC 1.1.1.1). Catalysed by S-(hydroxymethyl)glutathione dehydrogenase / alcohol dehydrogenase: WQO_06325, WQO_09305; alcohol dehydrogenase, propanol-preferring: WQO_01810.
  (2-Naphthyl)methanol <=> 2-Naphthaldehyde. (2-Naphthyl)methanol + NAD+ <=> 2-Naphthaldehyde + NADH + H+ (R06927, EC 1.1.1.1). Catalysed by S-(hydroxymethyl)glutathione dehydrogenase / alcohol dehydrogenase: WQO_06325, WQO_09305; alcohol dehydrogenase, propanol-preferring: WQO_01810.
  2-Phenylacetamide <=> Phenylacetic acid. 2-Phenylacetamide + H2O <=> Phenylacetic acid + Ammonia (R02540, EC 3.5.1.4). Catalysed by amidase: WQO_22670, WQO_29165.
  Benzamide <=> Benzoate. Benzamide + H2O <=> Benzoate + Ammonia (R05590, EC 3.5.1.4). Catalysed by amidase: WQO_22670, WQO_29165.
  Trinitrotoluene <=> 4-Hydroxylamino-2,6-dinitrotoluene. Trinitrotoluene + 2 NADPH + 2 H+ <=> 4-Hydroxylamino-2,6-dinitrotoluene + 2 NADP+ + H2O (R08014, EC 1.-.-.-). Catalysed by N-ethylmaleimide reductase: WQO_07165.
  Trinitrotoluene <=> 4-Hydroxylamino-2,6-dinitrotoluene. Trinitrotoluene + 2 NADH + 2 H+ <=> 4-Hydroxylamino-2,6-dinitrotoluene + 2 NAD+ + H2O (R08017, EC 1.-.-.-). Catalysed by N-ethylmaleimide reductase: WQO_07165.
  Trinitrotoluene <=> 2-Hydroxylamino-4,6-dinitrotoluene. Trinitrotoluene + 2 NADH + 2 H+ <=> 2-Hydroxylamino-4,6-dinitrotoluene + 2 NAD+ + H2O (R08042, EC 1.-.-.-). Catalysed by N-ethylmaleimide reductase: WQO_07165.
  5-Fluoromuconolactone <=> 2-Maleylacetate. 5-Fluoromuconolactone + H2O <=> 2-Maleylacetate + Hydrofluoric acid (R08120, EC 3.1.1.45). Catalysed by carboxymethylenebutenolidase: WQO_17380.
  4-Fluoromuconolactone <=> 2-Maleylacetate. 4-Fluoromuconolactone + H2O <=> 2-Maleylacetate + Hydrofluoric acid (R08121, EC 3.1.1.45). Catalysed by carboxymethylenebutenolidase: WQO_17380.
  L-Fucose <=> L-Fucono-1,5-lactone. L-Fucose + NAD+ <=> L-Fucono-1,5-lactone + NADH + H+ (R08926, EC 1.1.1.122). Catalysed by D-threo-aldose 1-dehydrogenase: WQO_33030.
  2,3,5-Trichlorodienelactone <=> 2,3,5-Trichloromaleylacetate. 2,3,5-Trichlorodienelactone + H2O <=> 2,3,5-Trichloromaleylacetate (R09136, EC 3.1.1.45). Catalysed by carboxymethylenebutenolidase: WQO_17380.
  3-Chloro-2-methyldienelactone <=> 3-Chloro-2-methylmaleylacetate. 3-Chloro-2-methyldienelactone + H2O <=> 3-Chloro-2-methylmaleylacetate (R09220, EC 3.1.1.45). Catalysed by carboxymethylenebutenolidase: WQO_17380.
  2-Chloro-5-methyl-cis-dienelactone <=> 2-Chloro-5-methylmaleylacetate. 2-Chloro-5-methyl-cis-dienelactone + H2O <=> 2-Chloro-5-methylmaleylacetate (R09222, EC 3.1.1.45). Catalysed by carboxymethylenebutenolidase: WQO_17380.
  1D-chiro-Inositol <=> 1-Keto-D-chiro-inositol. 1D-chiro-Inositol + NAD+ <=> 1-Keto-D-chiro-inositol + NADH + H+ (R09951, EC 1.1.1.369). Catalysed by myo-inositol 2-dehydrogenase / D-chiro-inositol 1-dehydrogenase: WQO_28860.
  Methanesulfonic acid <=> Sulfite. Methanesulfonic acid + Reduced FMN + Oxygen <=> FMN + Sulfite + H2O + Formaldehyde (R10206, EC 1.14.14.34, 1.14.14.5). Catalysed by FMN reductase: WQO_07230, WQO_16710; alkanesulfonate monooxygenase: WQO_03945, WQO_07220.
  2-Aminoethylphosphonate <=> Phosphonoacetaldehyde. 2-Aminoethylphosphonate + Oxygen + H2O <=> Phosphonoacetaldehyde + Ammonia + Hydrogen peroxide (R13389, EC 1.5.3.27). Catalysed by 2-(methylaminoethyl)phosphonate oxidase: WQO_12090.
  3,24-Dioxocholest-4-en-26-oyl-CoA <=> 3-Oxochol-4-en-24-oyl-CoA. 3,24-Dioxocholest-4-en-26-oyl-CoA + CoA <=> 3-Oxochol-4-en-24-oyl-CoA + Propanoyl-CoA (R13467, EC 2.3.1.16). Catalysed by acetyl-CoA acyltransferase: WQO_07865, WQO_09520, WQO_09320, WQO_27850.
  (22S)-Hydroxy-3-oxochol-4-en-24-oyl-CoA <=> 3,22-Dioxochol-4-en-24-oyl-CoA. (22S)-Hydroxy-3-oxochol-4-en-24-oyl-CoA + NAD+ <=> 3,22-Dioxochol-4-en-24-oyl-CoA + NADH + H+ (R13470, EC 1.1.1.-). Catalysed by (22S)-hydroxy-3-oxochol-4-en-24-oyl-CoA dehydrogenase: fabG (WQO_09300).
  3,22-Dioxochol-4-en-24-oyl-CoA <=> 3-Oxopregnene-20-carboxyl-CoA. 3,22-Dioxochol-4-en-24-oyl-CoA + CoA <=> 3-Oxopregnene-20-carboxyl-CoA + Acetyl-CoA (R13471, EC 2.3.1.16). Catalysed by acetyl-CoA acyltransferase: WQO_07865, WQO_09520, WQO_09320, WQO_27850.
  3-Oxo-4,17-pregnadiene-20-carboxyl-CoA <=> 17-Hydroxy-3-oxo-4-pregnene-20-carboxyl-CoA. 3-Oxo-4,17-pregnadiene-20-carboxyl-CoA + H2O <=> 17-Hydroxy-3-oxo-4-pregnene-20-carboxyl-CoA (R13473, EC 4.2.1.-). Catalysed by 3-oxo-4,17-pregnadiene-20-carboxyl-CoA hydratase alpha subunit: WQO_17815; 3-oxo-4,17-pregnadiene-20-carboxyl-CoA hydratase beta subunit: WQO_17825.
  17-Hydroxy-3-oxo-4-pregnene-20-carboxyl-CoA <=> Androstenedione. 17-Hydroxy-3-oxo-4-pregnene-20-carboxyl-CoA <=> Androstenedione + Propanoyl-CoA (R13474, EC 4.1.3.-). Catalysed by 17-hydroxy-3-oxo-4-pregnene-20-carboxyl-CoA lyase: WQO_17830.
  (2E)-3-[(3aS,4S,5R,7aS)-5-Hydroxy-7a-methyl-1-oxooctahydro-1H-inden-4-yl]prop-2-enoyl-CoA <=> 3-[(3aS,4S,5R,7aS)-5-Hydroxy-7a-methyl-1-oxooctahydro-1H-inden-4-yl]-3-hydroxypropanoyl-CoA. (2E)-3-[(3aS,4S,5R,7aS)-5-Hydroxy-7a-methyl-1-oxooctahydro-1H-inden-4-yl]prop-2-enoyl-CoA + H2O <=> 3-[(3aS,4S,5R,7aS)-5-Hydroxy-7a-methyl-1-oxooctahydro-1H-inden-4-yl]-3-hydroxypropanoyl-CoA (R13477, EC 4.2.1.-). Catalysed by enoyl-CoA hydratase: WQO_06285.
  3-[(3aS,4S,5R,7aS)-5-Hydroxy-7a-methyl-1-oxooctahydro-1H-inden-4-yl]-3-oxopropanoyl-CoA <=> (3aS,4S,5R,7aS)-5-Hydroxy-7a-methyl-1-oxooctahydro-1H-indene-4-carboxyl-CoA + Acetyl-CoA. 3-[(3aS,4S,5R,7aS)-5-Hydroxy-7a-methyl-1-oxooctahydro-1H-inden-4-yl]-3-oxopropanoyl-CoA + CoA <=> (3aS,4S,5R,7aS)-5-Hydroxy-7a-methyl-1-oxooctahydro-1H-indene-4-carboxyl-CoA + Acetyl-CoA (R13479, EC 2.3.1.16). Catalysed by acetyl-CoA acyltransferase: WQO_07865, WQO_09520, WQO_09320, WQO_27850.
  (3aS,4S,5R,7aS)-5-Hydroxy-7a-methyl-1-oxooctahydro-1H-indene-4-carboxyl-CoA <=> (7aS)-7a-Methyl-1,5-dioxo-2,3,5,6,7,7a-hexahydro-1H-indene-4-carboxyl-CoA (R13480). Catalysed by hydroxylacyl dehydrogenase: WQO_07875; acyl-CoA dehydrogenase: WQO_07850.
  (3R)-2-(2-carboxyethyl)-3-methyl-6-oxocyclohex-1-ene-1-carboxyl-CoA <=> 9-Carboxy-6-methyl-3,7-dioxononanoyl-CoA. (3R)-2-(2-carboxyethyl)-3-methyl-6-oxocyclohex-1-ene-1-carboxyl-CoA + H2O <=> 9-Carboxy-6-methyl-3,7-dioxononanoyl-CoA (R13482, EC 4.1.-.-). Catalysed by COCHEA-CoA hydrolase alpha subunit: WQO_07840; COCHEA-CoA hydrolase beta subunit: WQO_07845.
  9-Carboxy-6-methyl-3,7-dioxononanoyl-CoA <=> 7-Carboxy-4-methyl-5-oxoheptanoyl-CoA. 9-Carboxy-6-methyl-3,7-dioxononanoyl-CoA + CoA <=> 7-Carboxy-4-methyl-5-oxoheptanoyl-CoA + Acetyl-CoA (R13483, EC 2.3.1.16). Catalysed by acetyl-CoA acyltransferase: WQO_07865, WQO_09520, WQO_09320, WQO_27850.

## Other genes on the map
  WQO_30595: carnitine dehydratase [K01796; EC 5.1.99.4]
  WQO_07240: dimethyl sulfone monooxygenase SfnG [K17228; EC 1.14.14.35]
  WQO_09310: 3-alpha,7-alpha, 12-alpha-trihydroxy-5-beta-cholest-24-enoyl-CoA hydratase [K28218; EC 4.2.1.-]
  WQO_07830: short-chain dehydrogenase [K28225; EC 1.1.-.-]
  WQO_07835: enoyl-CoA hydratase [K28227; EC 4.1.-.-]
  WQO_07880: acyl-CoA dehydrogenase [K28230; EC 1.3.99.-]
  WQO_07885: acyl-CoA dehydrogenase [K28231; EC 1.3.99.-]

## Modules complete in this genome
  Ectoine biosynthesis, aspartate => ectoine (M00033)
  Pentose phosphate pathway (Pentose phosphate cycle) (M00004)
  Pentose phosphate pathway, oxidative phase, glucose-6P => ribulose-5P (M00006)
  Pentose phosphate pathway, non-oxidative phase, fructose-6P => ribose-5P (M00007)
  Assimilatory sulfate reduction, sulfate => H2S (M00176)
  Phosphate acetyltransferase-acetate kinase pathway, acetyl-CoA => acetate (M00579)
  CAM (Crassulacean acid metabolism), dark (M00168)

## Related pathways
  Glycolysis / Gluconeogenesis; Citrate cycle (TCA cycle); Pentose phosphate pathway; Fructose and mannose metabolism; Ascorbate and aldarate metabolism; Purine metabolism; Glycine, serine and threonine metabolism; Lysine biosynthesis; Lysine degradation; Tyrosine metabolism; Phenylalanine metabolism; Chlorocyclohexane and chlorobenzene degradation; Benzoate degradation; Fluorobenzoate degradation; Inositol phosphate metabolism; Pyruvate metabolism; Xylene degradation; Toluene degradation; Chloroalkane and chloroalkene degradation; Naphthalene degradation; Aminobenzoate degradation; Glyoxylate and dicarboxylate metabolism; Nitrotoluene degradation; Styrene degradation; Methane metabolism; Carbon fixation by Calvin cycle; Other carbon fixation pathways; Vitamin B6 metabolism; Nicotinate and nicotinamide metabolism; Pinene, camphor and geraniol degradation; Nitrogen metabolism; Sulfur metabolism; Caprolactam degradation; Steroid degradation
